Lactobacillus reuteri MM4-1A (Tjmoutinho/Lactobacillus): genome-scale metabolic model of Limosilactobacillus reuteri MM4-1A
File 548485.3.xml in the GitHub repository Tjmoutinho/Lactobacillus.

The model has 1040 reactions, 1135 metabolites and 478 genes. Metabolites by compartment: cytosol 1054, extracellular 81.
The model file names no subsystems; reactions are grouped by the subsystem or pathway that their identifiers have in BiGG, VMH, KEGG or MetaCyc, so a group may be only a fragment of its pathway.

Subsystems (reactions, genes):
- Reactions with no subsystem: 278, 203
- Transport: 86, 57
- Exchange and demand reactions: 82, 0
- Purine metabolism: 56, 40
- Pyrimidine metabolism: 48, 37
- Porphyrin and chlorophyll metabolism: 23, 13
- Glycolysis / Gluconeogenesis: 19, 29
- Arginine and proline metabolism: 18, 13
- Fatty acid biosynthesis: 18, 4
- Galactose metabolism: 15, 10
- Fatty acid elongation: 13, 2
- Nicotinate and nicotinamide metabolism: 13, 11
- Pentose phosphate pathway: 13, 18
- Glycine, serine and threonine metabolism: 12, 14
- Amino sugar and nucleotide sugar metabolism: 12, 13
- Pantothenate and CoA biosynthesis: 11, 7
- Cysteine and methionine metabolism: 11, 14
- Folate biosynthesis: 10, 6
- Alanine, aspartate and glutamate metabolism: 10, 11
- Propanoate metabolism: 9, 15
- Pentose and glucuronate interconversions: 9, 14
- Glycerophospholipid metabolism: 9, 6
- One carbon pool by folate: 9, 6
- Terpenoid backbone biosynthesis: 9, 9
- Ubiquinone and other terpenoid-quinone biosynthesis: 9, 5
- Riboflavin metabolism: 8, 5
- Thiamine metabolism: 8, 8
- Peptidoglycan biosynthesis: 7, 4
- Lysine biosynthesis: 7, 4
- Fructose and mannose metabolism: 7, 7
- Pyruvate metabolism: 7, 14
- Naphthalene degradation: 7, 5
- Starch and sucrose metabolism: 6, 5
- Primary bile acid biosynthesis: 6, 2
- Anthocyanin biosynthesis: 6, 1
- Valine, leucine and isoleucine degradation: 6, 2
- Phenylalanine metabolism: 5, 4
- Streptomycin biosynthesis: 5, 6
- Histidine metabolism: 5, 5
- Glutathione metabolism: 4, 5
- Benzoate degradation: 4, 3
- Phenylpropanoid biosynthesis: 4, 1
- Glycerolipid metabolism: 4, 7
- Atrazine degradation: 4, 3
- Geraniol degradation: 4, 2
- Retinol metabolism: 4, 5
- Limonene and pinene degradation: 3, 2
- alpha-Linolenic acid metabolism: 3, 1
- Inositol phosphate metabolism: 3, 2
- Fatty Acid Degradation: 3, 6
- Butanoate metabolism: 3, 2
- superpathway of chorismate metabolism: 3, 1
- Polycyclic aromatic hydrocarbon degradation: 3, 2
- Lysine degradation: 3, 3
- Drug metabolism - cytochrome P450: 3, 4
- Glyoxylate and dicarboxylate metabolism: 3, 3
- Tryptophan metabolism: 3, 2
- Xylene degradation: 3, 2
- D-Glutamine and D-glutamate metabolism: 3, 3
- Sphingolipid metabolism: 2, 1
- Methane metabolism: 2, 3
- Vitamin B6 metabolism: 2, 1
- Phenylalanine, tyrosine and tryptophan biosynthesis: 2, 1
- Ascorbate and aldarate metabolism: 2, 2
- Taurine and hypotaurine metabolism: 2, 3
- Steroid biosynthesis: 2, 1
- Carbon fixation in photosynthetic organisms: 2, 2
- Aminobenzoate degradation: 2, 2
- Ether lipid metabolism: 2, 1
- Tyrosine metabolism: 2, 5
- Chloroalkane and chloroalkene degradation: 2, 4
- adenosylcobalamin biosynthesis II (aerobic): 2, 1
- D-Alanine metabolism: 2, 2
- Carotenoid biosynthesis: 2, 2
- Glycosphingolipid biosynthesis - ganglio series: 2, 2
- Zeatin biosynthesis: 2, 1
- Drug metabolism - other enzymes: 2, 2
- Biosynthesis of siderophore group nonribosomal peptides: 1, 1
- S-adenosyl-L-methionine cycle I: 1, 1
- Ethylbenzene degradation: 1, 1
- (aminomethyl)phosphonate degradation: 1, 1
- Phosphonate and phosphinate metabolism: 1, 1
- pyruvate fermentation to opines: 1, 1
- L-proline biosynthesis II (from arginine): 1, 1
- fructan biosynthesis: 1, 2
- glycerol degradation I: 1, 1
- citrate lyase activation: 1, 1
- Clavulanic acid biosynthesis: 1, 2
- acetyl-CoA fermentation to butanoate II: 1, 1
- Synthesis and degradation of ketone bodies: 1, 1
- 1,3-propanediol biosynthesis (engineered): 1, 1
- Lipoic acid metabolism: 1, 1
- succinoglycan biosynthesis: 1, 1
- DDT degradation: 1, 1
- Flavone and flavonol biosynthesis: 1, 1
- rubber biosynthesis: 1, 1
- beta-Alanine metabolism: 1, 1
- Nitrogen metabolism: 1, 1
- sophoraflavanone G biosynthesis: 1, 1
- heterolactic fermentation: 1, 1
- ATP biosynthesis: 1, 4
- Dioxin degradation: 1, 1
- Citrate cycle (TCA cycle): 1, 1
- Lipopolysaccharide biosynthesis: 1, 1
- superpathway of methylglyoxal degradation: 1, 4
- aerobic respiration I (cytochrome c): 1, 1
- dibenzothiophene desulfurization: 1, 1
- lactose degradation II: 1, 1
- Toluene degradation: 1, 1
- Cyanoamino acid metabolism: 1, 1
- Metabolism of xenobiotics by cytochrome P450: 1, 4
- L-methionine salvage from L-homocysteine: 1, 1
- L-lysine biosynthesis V: 1, 1
- Styrene degradation: 1, 1
- C5-Branched dibasic acid metabolism: 1, 1
- sedoheptulose bisphosphate bypass: 1, 2
- pentose phosphate pathway (oxidative branch) I: 1, 1
- 2'-deoxymugineic acid phytosiderophore biosynthesis: 1, 1
- superpathway of pentose and pentitol degradation: 1, 1
- L-isoleucine degradation I: 1, 0
- enterobacterial common antigen biosynthesis: 1, 0
- poly(ribitol phosphate) wall teichoic acid biosynthesis I (B. subtilis): 1, 0

Biomass reaction GramPositiveBiomass auto biomass: 41.2914 ATP + 0.00793966 NAD + 0.00793966 NADP + 0.00793966 CoA + 0.00793966 FAD + 0.00793966 Pyridoxal phosphate + 0.00793966 S-Adenosyl-L-methionine + 0.261005 L-Glutamate + 0.00793966 Heme + 0.00793966 Mn2+ + 0.409331 Glycine + 0.00793966 Zn2+ + 0.267561 L-Alanine + 0.0424026 GTP + 0.323695 L-Lysine + 0.148326 L-Aspartate + 0.00793966 GSH + 0.00793966 Sulfate + 0.193398 L-Arginine + 0.0261242 CTP + 0.261005 L-Glutamine + 0.216753 L-Serine + 0.00793966 TPP + 0.00793966 Cu2+ + 0.113498 L-Methionine + 0.0282247 UTP + 0.00793966 Ca2+ + 0.0544956 L-Tryptophan + 0.176189 L-Phenylalanine + 41.257 H+ + 0.11104 L-Tyrosine + 0.056954 L-Cysteine + 0.00793966 Tetrahydrofolate + 0.00793966 Cl- + 0.34746 L-Leucine + 0.0164753 dATP + 0.00793966 Putrescine + 0.0819482 L-Histidine + 0.161028 L-Proline + 0.148326 L-Asparagine + 0.00793966 Co2+ + 0.307716 L-Valine + 0.186842 L-Threonine + 0.00793966 Calomide + 0.00793966 10-Formyltetrahydrofolate + 0.00793966 K+ + 0.00793966 Riboflavin + 0.0104012 dGTP + 0.00793966 Mg + 0.00793966 Spermidine + 0.270429 L-Isoleucine + 0.00793966 5-Methyltetrahydrofolate + 0.0104012 dCTP + 0.0164753 TTP + 0.00793966 Siroheme + 0.00180606 Bactoprenyl diphosphate + 0.00793966 Fe2+ + 0.00793966 fe3 + 0.00180606 tcam + 0.00793966 ACP + 0.00793966 2-Demethylmenaquinone 8 + 0.00793966 Menaquinone 8 + 0.00858713 phosphatidylethanolamine dioctadecanoyl + 0.00858713 Phosphatidylglycerol dioctadecanoyl + 0.00793966 Ubiquinone-8 + 0.00180606 Peptidoglycan polymer (n subunits) + 0.00180606 glycerol teichoic acid (n=45), linked, unsubstituted + 0.00180606 glycerol teichoic acid (n=45), linked, D-ala substituted + 0.00180606 glycerol teichoic acid (n=45), linked, glucose substituted + 0.00858713 Diisoheptadecanoylphosphatidylethanolamine + 0.00858713 Dianteisoheptadecanoylphosphatidylethanolamine + 0.00858713 Diisoheptadecanoylphosphatidylglycerol + 0.00858713 Dianteisoheptadecanoylphosphatidylglycerol + 0.00180606 Stearoyllipoteichoic acid (n=24), linked, unsubstituted + 0.00180606 Isoheptadecanoyllipoteichoic acid (n=24), linked, unsubstituted + 0.00180606 Anteisoheptadecanoyllipoteichoic acid (n=24), linked, unsubstituted + 0.00180606 Stearoyllipoteichoic acid (n=24), linked, glucose substituted + 0.00180606 Isoheptadecanoyllipoteichoic acid (n=24), linked, glucose substituted + 0.00180606 Anteisoheptadecanoyllipoteichoic acid (n=24), linked, glucose substituted + 0.00180606 Stearoyllipoteichoic acid (n=24), linked, N-acetyl-D-glucosamine + 0.00180606 Isoheptadecanoyllipoteichoic acid (n=24), linked, N-acetyl-D-glucosamine + 0.00180606 Anteisoheptadecanoyllipoteichoic acid (n=24), linked, N-acetyl-D-glucosamine + 0.00180606 Stearoyllipoteichoic acid (n=24), linked, D-alanine substituted + 0.00180606 Isoheptadecanoyllipoteichoic acid (n=24), linked, D-alanine substituted + 0.00180606 Anteisoheptadecanoyllipoteichoic acid (n=24), linked, D-alanine substituted + 0.00858713 Stearoylcardiolipin (B. subtilis) + 0.00858713 Isoheptadecanoylcardiolipin (B. subtilis) + 0.00858713 Anteisoheptadecanoylcardiolipin (B. subtilis) + Protein biosynthesis + DNA replication + RNA transcription => 45.354 H2O + 41.257 ADP + 41.2491 Phosphate + 0.184899 PPi + 0.00793966 Dimethylbenzimidazole + 0.00793966 Cobinamide + Biomass + 0.00793966 apo-ACP + 0.00722423 Peptidoglycan polymer (n-1 subunits)